Vitamin B6 metabolism in Pirellula staleyi (strain ATCC 27377 / DSM 6068 / ICPB 4128)
Subsystem of Path2Models BMID000000140413, a genome-scale metabolic model of Pirellula staleyi (strain ATCC 27377 / DSM 6068 / ICPB 4128). It holds 4 reactions and 5 genes.
The model assigns no subsystems; reactions are grouped by the KEGG pathway of their KEGG reaction, so a group may be only a fragment of its pathway. Arrows are two-way because the pipeline did not curate directions.

- 2 H(+) + NADH(2-) + (2S)-2-amino-3-oxo-4-(phosphonatooxy)butanoate <-> 4-(phosphonooxy)-L-threonine + NAD(+) in the intracellular. NAD-dependent threonine 4-phosphate dehydrogenase (EC 1.1.1.262), encoded by Psta_4520.
- H2O + 4-(phosphonooxy)-L-threonine <-> 4-hydroxy-L-threonine + phosphate in the intracellular. O-Phospho-4-hydroxy-L-threonine phospho-lyase (adding water) (EC 4.2.3.1), encoded by Psta_0617 or Psta_2687.
- 2-oxoglutarate + 4-(phosphonooxy)-L-threonine <-> (R)-3-hydroxy-2-oxo-4-(phosphonatoooxy)butanoate + L-glutamate in the intracellular. O-Phospho-4-hydroxy-L-threonine:2-oxoglutarate aminotransferase (EC 2.6.1.52), encoded by Psta_4744.
- H(+) + 2 H2O + pyridoxine 5'-phosphate(2-) + phosphate <-> 3-ammonio-2-oxopropyl phosphate(1-) + 1-deoxy-D-xylulose 5-phosphate(2-) in the intracellular. pyridoxine 5'-phosphate synthase (EC 2.6.99.2), encoded by Psta_2226.

Genes: Psta_0617, Psta_2687, Psta_4520, Psta_4744, Psta_2226